One subsystem of 1382923.3 (emmamglass/PATHGENN), a genome-scale metabolic model of Helicobacter pylori oki154: 7 reactions and 1 gene.
The model file names no subsystems; reactions are grouped by the subsystem or pathway that their identifiers have in BiGG, VMH, KEGG or MetaCyc, so a group may be only a fragment of its pathway.
The model names genes by KEGG entries, such as hpd:KHP_0323. These are probably homologs, not this organism's own genes.

- (2S)-2-hydroxy-2-methyl-3-oxobutanoate + NADPH + H+ ⇌ (2R)-2,3-dihydroxy-3-methylbutanoate + NADP in the cytosol. (R)-2,3-Dihydroxy-3-methylbutanoate:NADP+ oxidoreductase (isomerizing) (EC 1.1.1.86), encoded by hpd:KHP_0323.
- (2S)-2-hydroxy-2-methyl-3-oxobutanoate ⇌ 2-Oxo-3-hydroxyisovalerate in the cytosol. (S)-2-Acetolactate methylmutase (EC 1.1.1.86, 5.4.99.3), encoded by hpd:KHP_0323.
- NADP + 2,3-Dihydroxy-isovalerate ⇌ NADPH + H+ + 2-Oxo-3-hydroxyisovalerate in the cytosol. (R)-2,3-Dihydroxy-3-methylbutanoate:NADP+ oxidoreductase (EC 1.1.1.86), encoded by hpd:KHP_0323.
- 2,3-Dihydroxy-3-methylvalerate + NADP ⇌ NADPH + H+ + (R)-3-Hydroxy-3-methyl-2-oxopentanoate in the cytosol. (R)-2,3-Dihydroxy-3-methylpentanoate:NADP+ oxidoreductase (EC 1.1.1.86), encoded by hpd:KHP_0323.
- 2-Aceto-2-hydroxybutanoate ⇌ (R)-3-Hydroxy-3-methyl-2-oxopentanoate in the cytosol. (S)-2-Aceto-2-hydroxybutanoate:NADP+ oxidoreductase (isomerizing) (EC 1.1.1.86, 5.4.99.3), encoded by hpd:KHP_0323.
- Pyruvate + H+ + 2-Oxobutyrate ⇌ CO2 + 2-Aceto-2-hydroxybutanoate in the cytosol. Pyruvate:2-Oxobutanoate Acetaldehydetransferase (Decarboxylating) (EC 2.2.1.6), no gene assigned.
- 2,3-Dihydroxy-3-methylvalerate → H2O + 3MOP in the cytosol. (R)-2,3-Dihydroxy-3-methylpentanoate hydro-lyase (EC 4.2.1.9), no gene assigned.

Subsystem: Valine, leucine and isoleucine biosynthesis